AGORA2 Vibrio mimicus SX 4: Reactions with no subsystem
Organism: Vibrio mimicus SX 4
17 reactions and 12 genes.

1. ATP synthase (four protons for one ATP), periplasmatic
   ADP [cytosol] + 4 proton [periplasm] + hydrogenphosphate [cytosol] => ATP [cytosol] + Water [cytosol] + 3 proton [cytosol]

2. cytochrome oxidase bd (ubiquinol-8: 2 protons), periplasmatic
   2 proton [cytosol] + 0.5 O2 [cytosol] + Ubiquinol-8 [cytosol] => Water [cytosol] + 2 proton [periplasm] + Ubiquinone-8 [cytosol]

3. Fe2 NAD oxidoreductase
   2 Fe2+ + proton + Nicotinamide adenine dinucleotide <=> 2 Fe3+ + Nicotinamide adenine dinucleotide - reduced  (cytosol)
   Genes: SX4_RS01615
   MetaNetX MNXR7459

4. bio1
   0.0030965 10-Formyltetrahydrofolate + 0.0030965 2-Demethylmenaquinone 8 + 0.0030965 5-Methyltetrahydrofolate + 0.0030965 acyl carrier protein + 0.025011 Peptidoglycan polymer (n subunits) + 0.0030965 Adenosylcobalamin + 0.42793 L-alanine + 0.0030965 S-Adenosyl-L-methionine + 0.2467 L-arginine + 0.20083 L-asparagine + 0.20083 L-aspartate + 40.1102 ATP + 0.0030965 calcium(2+) + 0.0030965 Chloride + 0.010648 cardiolipin (tetraoctadecanoyl, n-C18:0) + 0.010648 cardiolipin (14-methyl-hexadecanoyl, anteiso-C17) + 0.010648 cardiolipin (15-methyl-hexadecanoyl, iso-C17) + 0.0030965 Coenzyme A + 0.0030965 Co2+ + 0.025011 core oligosaccharide lipid A + 0.084104 CTP + 0.0030965 Cu2+ + 0.076147 L-cysteine + 0.017207 dATP + 0.014836 dCTP + 0.014836 dGTP + DNA replication + 0.02504 dTDP-L-rhamnose + 0.017207 dTTP + 0.0030965 Flavin adenine dinucleotide oxidized + 0.0030965 Fe2+ + 0.0030965 Fe3+ + 0.21909 L-glutamine + 0.21909 L-glutamate + 0.50987 Glycine + 0.0030965 Reduced glutathione + 0.13541 GTP + 35.5403 Water + 0.079264 L-histidine + 0.2418 L-isoleucine + 0.0030965 potassium + 0.02504 KDO(2)-lipid IV(A) with laurate + 0.37539 L-leucine + 0.28544 L-lysine + 0.1278 L-methionine + 0.0030965 magnesium + 0.0030965 Mn2+ + 0.0030965 Menaquinone 8 + 0.0030965 Nicotinamide adenine dinucleotide + 0.0030965 Nicotinamide adenine dinucleotide phosphate + 0.010648 phosphatidylethanolamine (dioctadecanoyl, n-C18:0) + 0.010648 Phosphatidylethanolamine (14-methyl-hexadecanoyl, anteiso-C17) + 0.010648 Phosphatidylethanolamine (15-methyl-hexadecanoyl, iso-C17) + 0.010648 Phosphatidylglycerol (dioctadecanoyl, n-C18:0) + 0.010648 Phosphatidylglycerol (14-methyl-hexadecanoyl, anteiso-C17) + 0.010648 Phosphatidylglycerol (15-methyl-hexadecanoyl, iso-C17) + 0.15452 L-phenylalanine + 0.0030965 Protoheme + 0.18435 L-proline + Protein biosynthesis + 0.0030965 Putrescine + 0.0030965 Pyridoxal 5-phosphate + 0.0030965 Ubiquinone-8 + 0.0030965 Riboflavin + RNA transcription + 0.17946 L-serine + 0.0030965 Siroheme + 0.0030965 sulfate + 0.0030965 Spermidine + 0.0030965 5,6,7,8-Tetrahydrofolate + 0.0030965 Thiamine diphosphate + 0.21107 L-threonine + 0.047202 L-tryptophan + 0.12068 L-tyrosine + 0.025011 Undecaprenyl diphosphate + 0.090832 UTP + 0.35223 L-valine + 0.0030965 Zinc => 0.025011 Peptidoglycan polymer (n-1 subunits) + 40 ADP + 0.0030965 apoprotein + Produced biomass + 0.0030965 Cobinamide + 0.0030965 5,6-Dimethylbenzimidazole + 40 proton + 39.9969 hydrogenphosphate + 0.4846 Diphosphate  (cytosol)

5. flavin reductase (NAD), EC 1.5.1.36, 1.5.1.41
   proton + Nicotinamide adenine dinucleotide - reduced + Riboflavin => Nicotinamide adenine dinucleotide + Reduced riboflavin  (cytosol)
   Genes: SX4_RS17450
   MetaNetX MNXR82867

6. hydrogenase (ubiquinone-8: 2 protons), periplasmatic
   Hydrogen [cytosol] + 2 proton [cytosol] + Ubiquinone-8 [cytosol] => 2 proton [periplasm] + Ubiquinol-8 [cytosol]

7. NADH dehydrogenase (ubiquinone-8 ), EC 1.6.5.3
   proton + Nicotinamide adenine dinucleotide - reduced + Ubiquinone-8 => Nicotinamide adenine dinucleotide + Ubiquinol-8  (cytosol)
   Genes: WP_000196854.1 or SX4_RS17820
   MetaNetX MNXR83430

8. Nitrate reductase (Ubiquinol-8), periplasmatic
   2 proton [cytosol] + Nitrate [cytosol] + Ubiquinol-8 [cytosol] => Water [cytosol] + 2 proton [periplasm] + Nitrite [cytosol] + Ubiquinone-8 [cytosol]

9. Cytochrome c nitrite reductase, EC 1.7.2.2
   6 Ferricytochrome c + 2 Water + Ammonium <=> 6 Ferrocytochrome C + 8 proton + Nitrite  (cytosol)
   Genes: SX4_RS14400
   MetaNetX MNXR93873

10. cytochrome-c oxidase (2 protons), EC 1.9.3.1
   2 Ferrocytochrome C + 2 proton + 0.5 O2 => 2 Ferricytochrome c + Water  (cytosol)
   Genes: SX4_RS05665 or SX4_RS05660 or SX4_RS05655 or SX4_RS05650 or DYA86_RS03700 [WP_000351116.1]
   MetaNetX MNXR68605

11. sn-glycerol 3-phosphate:quinone oxidoreductase
   Glycerol 3-phosphate + Chinone <=> Dihydroxyacetone phosphate + Hydroquinone  (cytosol)
   Genes: WP_001285413.1 or WP_000994100.1

12. cytochrome oxidase bd (menaquinol-8: 2 protons), periplasmatic
   2 proton [cytosol] + Menaquinol 8 [cytosol] + 0.5 O2 [cytosol] => Water [cytosol] + 2 proton [periplasm] + Menaquinone 8 [cytosol]

13. NADH dehydrogenase (menaquinone-8 & 0 protons), EC 1.6.5.3
   proton + Menaquinone 8 + Nicotinamide adenine dinucleotide - reduced => Menaquinol 8 + Nicotinamide adenine dinucleotide  (cytosol)
   Genes: WP_000196854.1 or SX4_RS17820
   MetaNetX MNXR83428

14. Nitrate reductase (Menaquinol-8), periplasmatic
   2 proton [cytosol] + Menaquinol 8 [cytosol] + Nitrate [cytosol] => Water [cytosol] + 2 proton [periplasm] + Menaquinone 8 [cytosol] + Nitrite [cytosol]

15. Trimethylamine N-oxide reductase menaquinol 8 (extracellular) irreversible, periplasmatic
   proton [periplasm] + Menaquinol 8 [cytosol] + Trimethylamine N-oxide [periplasm] => Water [periplasm] + Menaquinone 8 [cytosol] + trimethylamine [periplasm]

16. Trimethylamine N-oxide reductase demethylmenaquinol 8 (extracellular), periplasmatic
   2-Demethylmenaquinol 8 [cytosol] + proton [periplasm] + Trimethylamine N-oxide [periplasm] <=> 2-Demethylmenaquinone 8 [cytosol] + Water [periplasm] + trimethylamine [periplasm]

17. NADH dehydrogenase (demethylmenaquinone-8 & 0 protons), EC 1.6.5.3
   2-Demethylmenaquinone 8 + proton + Nicotinamide adenine dinucleotide - reduced => 2-Demethylmenaquinol 8 + Nicotinamide adenine dinucleotide  (cytosol)
   Genes: SX4_RS17820 or WP_000196854.1
   MetaNetX MNXR26765

Genes: SX4_RS05665, SX4_RS05660, SX4_RS05655, SX4_RS05650, DYA86_RS03700, SX4_RS01615, SX4_RS17450, WP_000196854.1, SX4_RS17820, SX4_RS14400, WP_001285413.1, WP_000994100.1